Pentose phosphate pathway in Pseudomonas fluorescens PfO 1
Subsystem of AGORA2 Pseudomonas fluorescens PfO 1, a genome-scale metabolic model of Pseudomonas fluorescens PfO 1, version 2.01. It holds 22 reactions and 23 genes.
Reactions are grouped by the subsystem they have in other AGORA2 strains.

1. Deoxyribokinase (DRBK), EC 2.7.1.15
   ATP + 2-deoxy-D-ribose => 2-deoxy-D-ribose 5-phosphate(2-) + ADP + H+  (cytoplasm)
   Genes: g.353.peg.1474

2. Sedoheptulose 1,7-bisphosphate D-glyceraldehyde-3-phosphate-lyase (FBA3), EC 4.1.2.13
   Sedoheptulose 1,7-bisphosphate <=> Dihydroxyacetone phosphate + D-Erythrose 4-phosphate  (cytoplasm)
   Genes: g.353.peg.4762 or g.353.peg.4881

3. Transaldolase (TALA), EC 2.2.1.2
   Glyceraldehyde 3-phosphate + Sedoheptulose 7-phosphate <=> D-Erythrose 4-phosphate + D-Fructose 6-phosphate  (cytoplasm)
   Genes: 205922.5.3841_41.peg

4. Transketolase (TKT2), EC 2.2.1.1
   D-Erythrose 4-phosphate + D-xylulose 5-phosphate(2-) <=> D-Fructose 6-phosphate + Glyceraldehyde 3-phosphate  (cytoplasm)
   Genes: 205922.5.2755_43.peg or 205922.5.2756_44.peg or 205922.5.5280_42.peg

5. Transketolase (TKT1), EC 2.2.1.1
   alpha-D-Ribose 5-phosphate + D-xylulose 5-phosphate(2-) <=> Glyceraldehyde 3-phosphate + Sedoheptulose 7-phosphate  (cytoplasm)
   Genes: 205922.5.2755_43.peg or 205922.5.2756_44.peg or 205922.5.5280_42.peg

6. glucose 6-phosphate dehydrogenase (G6PDH2)
   D-Glucose 6-phosphate + NADP+ => 6-phospho-D-glucono-1,5-lactone + H+ + NADPH  (cytoplasm)
   Genes: 205922.3.peg.2880 or 205922.3.peg.5116

7. 6-Phosphogluconolactonase (PGL), EC 3.1.1.31
   6-phospho-D-glucono-1,5-lactone + H2O => 6-Phospho-D-gluconate + H+  (cytoplasm)
   Genes: 205922.5.4365_31.peg

8. 6-phosphogluconate dehydratase (EDD), EC 4.2.1.12
   6-Phospho-D-gluconate => 2-Dehydro-3-deoxy-D-gluconate 6-phosphate + H2O  (cytoplasm)
   Genes: 205922.5.4378_2.peg

9. 2-dehydro-3-deoxy-phosphogluconate aldolase (EDA), EC 4.1.2.14
   2-Dehydro-3-deoxy-D-gluconate 6-phosphate => Glyceraldehyde 3-phosphate + Pyruvate  (cytoplasm)

10. Phosphogluconate Dehydrogenase (GND), EC 1.1.1.351, 1.1.1.44
   6-Phospho-D-gluconate + NADP+ => CO2 + NADPH + D-ribulose 5-phosphate(2-)  (cytoplasm)
   Genes: 205922.5.2620_18.peg

11. Ribulose 5-Phosphate 3-Epimerase (RPE), EC 5.1.3.1
   D-ribulose 5-phosphate(2-) <=> D-xylulose 5-phosphate(2-)  (cytoplasm)
   Genes: g.353.peg.3327 or g.353.peg.628 or g.353.peg.228

12. Ribose-5-Phosphate Isomerase (RPI), EC 5.3.1.6
   alpha-D-Ribose 5-phosphate <=> D-ribulose 5-phosphate(2-)  (cytoplasm)

13. Glucose dehydrogenase (ubiquinone-8 as acceptor), periplasmatic (GLCDepp)
   D-glucose [periplasm] + H2O [periplasm] + Ubiquinone-8 [cytoplasm] => D-gluconate [periplasm] + H+ [periplasm] + Ubiquinol-8 [cytoplasm]

14. beta-D-Glucose:quinone 1-oxoreductase (menaquinone), irreversible (GNOXmqi)
   beta D-glucose + Menaquinone 8 => Gluconolactone + Menaquinol 8  (cytoplasm)
   Genes: 205922.3.peg.5669

15. D-Glucono-1,5-lactone lactonohydrolase (G15LACH), EC 3.1.1.17
   Gluconolactone + H2O <=> D-gluconate + H+  (cytoplasm)
   Genes: 205922.3.peg.3894

16. gluconate 2-dehydrogenase (acceptor) (AC2DHOR), EC 1.1.99.3
   FAD + D-gluconate => 2-Dehydro-D-gluconate + FADH2  (cytoplasm)
   Genes: g.353.peg.5511 or g.353.peg.5672 or g.353.peg.5423

17. gluconokinase (GNK), EC 2.7.1.12
   ATP + D-gluconate => 6-Phospho-D-gluconate + ADP + H+  (cytoplasm)
   Genes: g.353.peg.4612 or g.353.peg.4612

18. beta-D-Glucose:quinone 1-oxoreductase (ubiquinone), irreversible (GNOXuqi)
   beta D-glucose + Ubiquinone-8 => Gluconolactone + Ubiquinol-8  (cytoplasm)
   Genes: 205922.3.peg.5669

19. Ribokinase (RBK), EC 2.7.1.15
   ATP + D-ribose => ADP + H+ + alpha-D-Ribose 5-phosphate  (cytoplasm)
   Genes: g.353.peg.1474

20. Phosphoribosylpyrophosphate Synthetase (PRPPS), EC 2.7.6.1
   ATP + alpha-D-Ribose 5-phosphate <=> AMP + H+ + 5-Phospho-alpha-D-ribose 1-diphosphate  (cytoplasm)
   Genes: g.353.peg.4855

21. L-ribulokinase (L-ribulose) (RBK_L1), EC 2.7.1.16
   ATP + L-Ribulose => ADP + H+ + L-Ribulose 5-phosphate  (cytoplasm)

22. Xylulokinase (XYLK), EC 2.7.1.17
   ATP + D-xylulose => ADP + H+ + D-xylulose 5-phosphate(2-)  (cytoplasm)
   Genes: g.353.peg.2519

Genes: g.353.peg.5511, g.353.peg.5672, g.353.peg.5423, g.353.peg.1474, 205922.5.4378_2.peg, g.353.peg.4762, g.353.peg.4881, 205922.3.peg.3894, 205922.3.peg.2880, 205922.3.peg.5116, 205922.5.2620_18.peg, g.353.peg.4612, 205922.3.peg.5669, 205922.5.4365_31.peg, g.353.peg.4855, g.353.peg.3327, g.353.peg.628, g.353.peg.228, 205922.5.3841_41.peg, 205922.5.2755_43.peg, 205922.5.2756_44.peg, 205922.5.5280_42.peg, g.353.peg.2519